Valine Biosynthesis (SMP0395061, PW405398)

Organism: Haemophilus haemolyticus M19501
Category: Metabolite Pathway / Metabolic
Propagated by homology from SMP0000832

Summary
The pathway of valine biosynthesis starts with pyruvic acid interacting with a hydrogen ion through a acetolactate synthase / acetohydroxybutanoate synthase or a acetohydroxybutanoate synthase / acetolactate synthase resulting in the release of carbon dioxide and (S)-2-acetolactate. The latter compound then interacts with a hydrogen ion through an NADPH driven acetohydroxy acid isomeroreductase resulting in the release of a NADP and an (R) 2,3-dihydroxy-3-methylvalerate. The latter compound is then dehydrated by a dihydroxy acid dehydratase resulting in the release of water and isovaleric acid. Isovaleric acid interacts with an L-glutamic acid through a Valine Transaminase resulting in a oxoglutaric acid and an L-valine. L-valine is then transported into the periplasmic space through a L-valine efflux transporter.